manualGapfilling (sysbiolux/ISB705MetabolicNetworkModeling): Aminoacyl-tRNA biosynthesis
Organism: Arabidopsis thaliana
3 reactions and 5 genes.

reaction | equation | compartment | EC | gene rule | PMID
R03038_c: aminoacyl-tRNA synthetase family protein | ATP_c + L-Alanine_c + tRNA(Ala)_c ⇌ AMP_c + L-Alanyl-tRNA_c + Pyrophosphate_c | unknownCompartment3 | - | ALATS | -
R03648_c: asparaginyl-tRNA synthetase, cytoplasmic, putative / asparagine-tRNA ligase, putative | ATP_c + L-Asparagine + tRNA(Asn)_c → AMP_c + L-Asparaginyl-tRNA(Asn)_c + Pyrophosphate_c | unknownCompartment3 | - | SYNC3 or NS2 or NS1 or SYNC1 | -
R05577_c: aspartyl-tRNA synthetase, putative / aspartate--tRNA ligase, putative | ATP_c + L-Aspartate_c + tRNA(Asp) → AMP_c + L-Aspartyl-tRNA(Asp) + Pyrophosphate_c | unknownCompartment3 | - | - | -